Model Exported from COBRA Toolbox (emilpaulitz/PCM): MetaCyc:L-valine biosynthesis
Organism: an organism or community that the file does not name
9 reactions and 4 genes.

1. pyruvate:pyruvate acetaldehydetransferase (decarboxylating); (R00006), EC 2.2.1.6
   2 Pyruvate + H+, proton + 1.04377 prot_G00720 → 2-Acetolactate + CO2, carbon dioxide  (chloroplast)
   Genes: ATAre_1_3G43800

2. 2,3-Dihydroxy-3-methylbutanoate:NADP+ oxidoreductase (isomerizing) (R03051), EC 1.1.1.86
   NADPH + H+, proton + 2-Acetolactate + 10.5407 prot_G00937 → NADP+ + (R)-2,3-dihydroxy-3-methylbutanoate  (chloroplast)
   Genes: ATAre_1_3G53410

3. 2,3-Dihydroxy-3-methylbutanoate:NADP+ oxidoreductase (isomerizing) (reversible) (R03051_REV), EC 1.1.1.86
   NADP+ + (R)-2,3-dihydroxy-3-methylbutanoate + 3.27932 prot_G00937 → NADPH + H+, proton + 2-Acetolactate  (chloroplast)
   Genes: ATAre_1_3G53410

4. (R)-2,3-dihydroxy-3-methylbutanoate:NADP+ oxidoreductase (isomerizing) (reversible) (R04439_REV), EC 1.1.1.86
   NADPH + H+, proton + 2-Acetolactate + 10.5407 prot_G00937 → NADP+ + (R)-2,3-dihydroxy-3-methylbutanoate  (chloroplast)
   Genes: ATAre_1_3G53410

5. (R)-2,3-dihydroxy-3-methylbutanoate:NADP+ oxidoreductase (isomerizing) (R04439), EC 1.1.1.86
   NADP+ + (R)-2,3-dihydroxy-3-methylbutanoate + 3.27932 prot_G00937 → NADPH + H+, proton + 2-Acetolactate  (chloroplast)
   Genes: ATAre_1_3G53410

6. (R)-2,3-Dihydroxy-3-methylbutanoate hydro-lyase (R04441), EC 4.2.1.9
   (R)-2,3-dihydroxy-3-methylbutanoate + 0.599089 prot_G00768 → H2O, water + 3-Methyl-2-oxobutanoate  (chloroplast)
   Genes: ATAre_1_3G32980

7. (R)-2,3-Dihydroxy-3-methylbutanoate hydro-lyase (reversible) (R04441_REV), EC 4.2.1.9
   H2O, water + 3-Methyl-2-oxobutanoate + 0.599089 prot_G00768 → (R)-2,3-dihydroxy-3-methylbutanoate  (chloroplast)
   Genes: ATAre_1_3G32980

8. L-Valine:2-oxoglutarate aminotransferase (reversible) (R01214_REV), EC 2.6.1.42
   Glutamate + 3-Methyl-2-oxobutanoate + 0.0599154 prot_G00752 → alpha-Ketoglutarate, 2-Oxoglutarate + L-Valine  (chloroplast)
   Genes: ATAre_1_3G44870

9. L-Valine:2-oxoglutarate aminotransferase (R01214), EC 2.6.1.42
   alpha-Ketoglutarate, 2-Oxoglutarate + L-Valine + 0.0847584 prot_G00752 → Glutamate + 3-Methyl-2-oxobutanoate  (chloroplast)
   Genes: ATAre_1_3G44870

Genes: ATAre_1_3G43800, ATAre_1_3G44870, ATAre_1_3G53410, ATAre_1_3G32980